Riboflavin metabolism in Saccharomyces cerevisiae S288C
Subsystem of Results_151012_glucose_0.25_iMM904_NADcorrected_1127_FTHFLm_YPD_g_m_n_c (tlawrence3/Tasmanian-Devil), a genome-scale metabolic model of Saccharomyces cerevisiae S288C. It holds 4 reactions and 5 genes.
The model file names no subsystems; reactions are grouped by the subsystem or pathway that their identifiers have in BiGG, VMH, KEGG or MetaCyc, so a group may be only a fragment of its pathway.

reaction | equation | compartment | EC | gene rule | PMID
R_ACP1e: Acid phosphatase  extracellular  secreted | FMN → Riboflavin | extracellular space | 3.1.3.102, 3.1.3.2 | PHO5 [YBR093C] or PHO11 [YAR071W] | -
R_GTPCII: GTP cyclohydrolase II | GMP → 2 5 Diamino 6 hydroxy 4 5 phosphoribosylamino pyrimidine + Formate | cytosol | - | RIB1 [YBL033C] | -
R_DROPPRy: 2 5 diamino 6 ribosylamino 4 3H  pyrimidinone 5  phosphate reductase  nadph | 2 5 Diamino 6 hydroxy 4 5 phosphoribosylamino pyrimidine → 2 5 diamino 6 ribitylamino 4 3H pyrimidinone 5 phosphate | cytosol | - | RIB7 [YBR153W] | -
R_DRTPPD: 2 5 diamino 6 ribitylamino 4 3H  pyrimidinone 5  phosphate deaminase | 2 5 diamino 6 ribitylamino 4 3H pyrimidinone 5 phosphate → 5 Amino 6 5 phosphoribitylamino uracil | cytosol | - | RIB2 [YOL066C] | -

Genes: PHO5, PHO11, RIB7, RIB2, RIB1